AGORA2 Lactococcus garvieae LG9: Pentose and glucuronate interconversions
Organism: Lactococcus garvieae LG9
14 reactions and 15 genes.
Reactions are grouped by the subsystem they have in other AGORA2 strains.

1. arabinose-5-phosphate isomerase, EC 5.3.1.13
   D-ribulose 5-phosphate(2-) <-> D-Arabinose 5-phosphate  (cytoplasm)
   Genes: KS5_RS0105520
   MetaNetX MNXR300

2. D-Arabinonate hydro-lyase
   D-Arabinonate <-> 2-Dehydro-3-deoxy-D-xylonate + Water  (cytoplasm)
   Genes: WP_017371207.1

3. L-arabinitol:NADP oxidoreductase, EC 1.1.1.21
   L-arabinitol + Nicotinamide adenine dinucleotide phosphate <-> L-arabinose + proton + Nicotinamide adenine dinucleotide phosphate - reduced  (cytoplasm)
   Genes: KS5_RS0110905
   MetaNetX MNXR757

4. L-arabinose isomerase, EC 5.3.1.4
   L-arabinose <-> L-Ribulose  (cytoplasm)
   Genes: KS5_RS0105880
   MetaNetX MNXR5440

5. 2-dehydro-3-deoxygluconokinase, EC 2.7.1.178, 2.7.1.45
   2-Dehydro-3-deoxy-D-gluconate + ATP -> 2-Dehydro-3-deoxy-D-gluconate 6-phosphate + ADP + proton  (cytoplasm)
   Genes: KS5_RS0105530

6. 2-deoxy-D-gluconate 3-dehydrogenase
   2-Dehydro-3-deoxy-D-gluconate + Nicotinamide adenine dinucleotide <-> 2,5-Diketo-3-deoxy-D-gluconate + proton + Nicotinamide adenine dinucleotide - reduced  (cytoplasm)
   Genes: KS5_RS0105500 or KS5_RS0105525

7. 2-deoxy-D-gluconate 3-dehydrogenase
   2-Deoxy-D-gluconate + Nicotinamide adenine dinucleotide <-> 3-Dehydro-2-deoxy-D-gluconate + proton + Nicotinamide adenine dinucleotide - reduced  (cytoplasm)
   Genes: KS5_RS0105525 or KS5_RS0105500

8. GDP-L-galactose phosphorylase
   hydrogenphosphate + GDP-L-galactose <-> D-galactopyranose 1-phosphate + GDP + proton  (cytoplasm)
   Genes: WP_019299414.1

9. D-Gluconate:NAD+ 5-oxidoreductase
   D-gluconate + Nicotinamide adenine dinucleotide <-> 5-Dehydro-D-gluconate + proton + Nicotinamide adenine dinucleotide - reduced  (cytoplasm)
   Genes: WP_019299497.1

10. D-Galactono-1,4-lactone hydroxyacylhydrolase
   gamma-D-Galactonolactone + Water <-> D-Galactonate + proton  (cytoplasm)
   Genes: WP_003133570.1

11. ATP:D-galacturonate 1-phosphotransferase
   ATP + D-Galacturonate <-> ADP + D-Galacturonate 1-phosphate  (cytoplasm)
   Genes: udk

12. ATP:D-ribulose-5-phosphate 1-phosphotransferase, EC 2.7.1.19
   ATP + D-ribulose 5-phosphate(2-) <-> ADP + proton + D-Ribulose 1,5-bisphosphate  (cytoplasm)
   Genes: KS5_RS0110250
   MetaNetX MNXR8268

13. L-ribulose-5-phosphate 3-epimerase
   L-Ribulose 5-phosphate <-> L-Xylulose 5-phosphate  (cytoplasm)
   Genes: 1091039.4.631_38.peg
   MetaNetX MNXR5347

14. xylose isomerase, EC 5.3.1.5
   aldehydo-D-xylose <-> D-xylulose  (cytoplasm)
   Genes: KS5_RS0101840 or WP_019299190.1
   MetaNetX MNXR93714